AGORA2 Acinetobacter baumannii NIPH 24: Benzoate degradation
Organism: Acinetobacter baumannii NIPH 24
11 reactions and 18 genes.

1. 2-Oxo-2,5-dihydrofuran-5-acetate delta3-delat2-isomerase (25K5O2AI), EC 5.3.3.4
   Muconolactone ⇌ 5-Oxo-4,5-dihydrofuran-2-acetate  (cytosol)
   Genes: F996_RS13465

2. 3-oxoadipate enol-lactone hydrolase (OXOAEL), EC 3.1.1.24
   5-Oxo-4,5-dihydrofuran-2-acetate + H2O → 3-Oxoadipate + H+  (cytosol)
   Genes: F996_RS13260 or F996_RS13440

3. protocatechuate 3,4-dioxygenase (34DCCBR), EC 1.13.11.3
   Protocatechuate + O2 → 3-Carboxy-cis,cis-muconate + 2 H+  (cytosol)
   Genes: F996_RS13280 or F996_RS13275

4. 2-Carboxy-2,5-dihydro-5-oxofuran-2-acetate lyase (decyclizing) (PCAB), EC 5.5.1.2
   2-Carboxy-2,5-dihydro-5-oxofuran-2-acetate ⇌ 3-Carboxy-cis,cis-muconate + H+  (cytosol)
   Genes: F996_RS13255

5. 3-oxoadipyl-CoA thiolase (3OXCOAT), EC 2.3.1.174
   CoA + 3-Oxoadipyl-CoA → Acetyl-CoA + Succinyl-CoA  (cytosol)

6. benzoate 1,2-dioxygenase (BZ12DOX), EC 1.14.12.10
   benzoate + H+ + NADH + O2 → cis-1,2-dihydroxycyclohexa-3,5-diene-1-carboxylate + NAD+  (cytosol)
   Genes: (F996_RS17135 or F996_RS14280) or (F996_RS14275 or F996_RS13390 or F996_RS17130)

7. 1,2-dihydrodihydroxybenzoate dehydrogenase (BZDIOLDH), EC 1.3.1.25
   cis-1,2-dihydroxycyclohexa-3,5-diene-1-carboxylate + NAD+ → Catechol + CO2 + H+ + NADH  (cytosol)
   Genes: F996_RS17145

8. catechol 1,2-dioxygenase (CATDOX), EC 1.13.11.1
   Catechol + O2 → cis,cis-Muconate + H+  (cytosol)
   Genes: F996_RS13460

9. muconate cycloisomerase (MUCCYCI), EC 5.5.1.1
   cis,cis-Muconate + H+ ⇌ mucolactone  (cytosol)
   Genes: F996_RS10805 or F996_RS13470

10. Benzoate 1,2-dioxygenase, NADP (BZ12DOXy), EC 1.14.12.10
   benzoate + H+ + NADPH + O2 → cis-1,2-dihydroxycyclohexa-3,5-diene-1-carboxylate + NADP+  (cytosol)
   Genes: (F996_RS14280 or F996_RS17135) or (F996_RS17130 or F996_RS13390 or F996_RS14275)

11. 4-carboxymuconolactone decarboxylase (CMLDC), EC 4.1.1.44
   2-Carboxy-2,5-dihydro-5-oxofuran-2-acetate + H+ → 5-Oxo-4,5-dihydrofuran-2-acetate + CO2  (cytosol)
   Genes: F996_RS16315 or F996_RS11120 or F996_RS13270